Path2Models BMID000000142290: Valine, leucine and isoleucine degradation
Organism: Deinococcus gobiensis (strain DSM 21396 / JCM 16679 / CGMCC 1.7299 / I-0)
26 reactions and 27 genes.
The model assigns no subsystems; reactions are grouped by the KEGG pathway of their KEGG reaction, so a group may be only a fragment of its pathway. Arrows are two-way because the pipeline did not curate directions.

1. succinyl-CoA:acetoacetate CoA-transferase, EC 2.8.3.5
   acetoacetate + succinyl-CoA(5-) <=> acetoacetyl-CoA(4-) + succinate(2-)  (intracellular)
   Genes: DGo_CA0566 or DGo_PA0293 or DGo_PA0294

2. Acetyl-CoA:acetyl-CoA C-acetyltransferase, EC 2.3.1.16, 2.3.1.9
   CoA + acetoacetyl-CoA(4-) <=> 2 acetyl-CoA(4-)  (intracellular)
   Genes: DGo_CA1206 or DGo_CA1669 or DGo_CA2275

3. R07600, EC 1.2.4.4
   H(+) + [Dihydrolipoyllysine-residue (2-methylpropanoyl)transferase] S-(2-methylpropanoyl)dihydrolipoyllysine + Thiamine diphosphate <=> 2-Methyl-1-hydroxypropyl-TPP + Enzyme N6-(lipoyl)lysine  (intracellular)
   Genes: DGo_CA0085 or DGo_CA0086

4. R07599, EC 1.2.4.4
   2 H(+) + 3-methyl-2-oxobutanoate + Thiamine diphosphate <=> CO(2) + 2-Methyl-1-hydroxypropyl-TPP  (intracellular)
   Genes: DGo_CA0085 or DGo_CA0086

5. R07603, EC 1.2.4.4
   2 H(+) + (S)-3-methyl-2-oxovalerate + Thiamine diphosphate <=> CO(2) + 2-Methyl-1-hydroxybutyl-TPP  (intracellular)
   Genes: DGo_CA0085 or DGo_CA0086 or DGo_CA0210 or DGo_CA0358

6. R07604, EC 1.2.4.4
   H(+) + [Dihydrolipoyllysine-residue (2-methylpropanoyl)transferase] S-(2-methylbutanoyl)dihydrolipoyllysine + Thiamine diphosphate <=> 2-Methyl-1-hydroxybutyl-TPP + Enzyme N6-(lipoyl)lysine  (intracellular)
   Genes: DGo_CA0085 or DGo_CA0086 or DGo_CA0210 or DGo_CA0358

7. enzyme N6-(dihydrolipoyl)lysine:NAD+ oxidoreductase, EC 1.8.1.4
   H(+) + NADH(2-) + Enzyme N6-(lipoyl)lysine <=> dihydrolipoylprotein + NAD(+)  (intracellular)
   Genes: DGo_CA0210 or DGo_CA0358 or DGo_CA0117 or DGo_CA0118 or DGo_CA0085 or DGo_CA0086 or DGo_CA0088 or DGo_CA0540 or DGo_CA0541 or DGo_CA2091 or DGo_CA2092

8. (S)-2-methylbutanoyl-CoA:enzyme N6-(dihydrolipoyl)lysine S-(2-methylbutanoyl)transferase, EC 2.3.1.168
   dihydrolipoylprotein + 2-methylbutanoyl-CoA <=> CoA + [Dihydrolipoyllysine-residue (2-methylpropanoyl)transferase] S-(2-methylbutanoyl)dihydrolipoyllysine  (intracellular)
   Genes: DGo_CA0085 or DGo_CA0086 or DGo_CA0210 or DGo_CA0358

9. (3R)-beta-leucine:NAD+ oxidoreductase(deaminating), EC 1.4.1.9
   H2O + (3R)-beta-leucine zwitterion + NAD(+) <=> H(+) + NADH(2-) + NH4(+) + 3-oxo-4-methylpentanoate  (intracellular)
   Genes: DGo_CA2729

10. L-leucine:NAD+ oxidoreductase (deaminating), EC 1.4.1.9
   H(+) + NADH(2-) + NH4(+) + 4-methyl-2-oxopentanoate <=> L-leucine zwitterion + H2O + NAD(+)  (intracellular)
   Genes: DGo_CA2729 or DGo_CA1442

11. L-Leucine:2-oxoglutarate aminotransferase, EC 2.6.1.42, 2.6.1.6, 2.6.1.67
   4-methyl-2-oxopentanoate + L-glutamate <=> L-leucine zwitterion + 2-oxoglutarate  (intracellular)
   Genes: DGo_CA1442 or DGo_CA2729

12. L-Valine:2-oxoglutarate aminotransferase, EC 2.6.1.42, 2.6.1.6
   3-methyl-2-oxobutanoate + L-glutamate <=> L-valine zwitterion + 2-oxoglutarate  (intracellular)
   Genes: DGo_CA1442 or DGo_CA2729

13. L-Isoleucine:2-oxoglutarate aminotransferase, EC 2.6.1.42, 2.6.1.67
   2-oxoglutarate + L-isoleucine zwitterion <=> (S)-3-methyl-2-oxovalerate + L-glutamate  (intracellular)
   Genes: DGo_CA1442 or DGo_CA2729

14. L-Isoleucine:oxygen oxidoreductase (deaminating), EC 1.4.3.2
   H2O + L-isoleucine zwitterion + dioxygen <=> NH4(+) + hydrogen peroxide + (S)-3-methyl-2-oxovalerate  (intracellular)
   Genes: DGo_CA1442

15. L-Valine:NAD+ oxidoreductase(deaminating), EC 1.4.1.23, 1.4.1.9
   H(+) + NADH(2-) + NH4(+) + 3-methyl-2-oxobutanoate <=> L-valine zwitterion + H2O + NAD(+)  (intracellular)
   Genes: DGo_CA2729 or DGo_CA1442

16. (S)-Methylmalonate semialdehyde:NAD+ oxidoreductase (CoA-propanoylating), EC 1.2.1.27
   CoA + NAD(+) + (S)-methylmalonate semialdehyde <=> NADH(2-) + CO(2) + propionyl-CoA(4-)  (intracellular)
   Genes: DGo_CA0581

17. R07601, EC 1.2.4.4
   2 H(+) + 4-methyl-2-oxopentanoate + Thiamine diphosphate <=> CO(2) + 3-Methyl-1-hydroxybutyl-TPP  (intracellular)
   Genes: DGo_CA0085 or DGo_CA0086

18. R07602, EC 1.2.4.4
   H(+) + [Dihydrolipoyllysine-residue (2-methylpropanoyl)transferase] S-(3-methylbutanoyl)dihydrolipoyllysine + Thiamine diphosphate <=> 3-Methyl-1-hydroxybutyl-TPP + Enzyme N6-(lipoyl)lysine  (intracellular)
   Genes: DGo_CA0085 or DGo_CA0086

19. (2S,3S)-3-Hydroxy-2-methylbutanoyl-CoA hydro-liase, EC 4.2.1.17
   H2O + 2-methylbut-2-enoyl-CoA <=> (2S,3S)-3-hydroxy-2-methylbutanoyl-CoA(4-)  (intracellular)
   Genes: DGo_CA0171 or DGo_CA2485

20. (R)-Methylmalonyl-CoA CoA-carbonylmutase, EC 5.4.99.2
   succinyl-CoA(5-) <=> (R)-methylmalonyl-CoA(5-)  (intracellular)
   Genes: DGo_CA0948 or DGo_CA1665 or DGo_CA1722

21. Methylmalonyl-CoA epimerase, EC 5.1.99.1
   (R)-methylmalonyl-CoA(5-) <=> (S)-methylmalonyl-CoA(5-)  (intracellular)
   Genes: DGo_CA2449

22. (S)-3-Hydroxyisobutyryl-CoA hydro-lyase, EC 4.2.1.17
   H2O + methacrylyl-CoA <=> (S)-3-hydroxyisobutyryl-CoA  (intracellular)
   Genes: DGo_CA0171 or DGo_CA2485

23. 2-methylpropanoyl-CoA:(acceptor) 2,3-oxidoreductase, EC 1.3.8.1, 1.3.8.7, 1.3.99.-, 1.3.99.12
   AH2 + methacrylyl-CoA <=> isobutyryl-CoA + an oxidized electron acceptor  (intracellular)
   Genes: DGo_PA0290

24. (S)-2-methylbutanoyl-CoA:acceptor 2,3-oxidoreductase, EC 1.3.8.1, 1.3.8.7, 1.3.99.12, 1.3.99.2, 1.3.99.3
   AH2 + 2-methylbut-2-enoyl-CoA <=> 2-methylbutanoyl-CoA + an oxidized electron acceptor  (intracellular)
   Genes: DGo_PA0290

25. 3-methylbutanoyl-CoA:(acceptor) 2,3-oxidoreductase, EC 1.3.8.4, 1.3.8.7, 1.3.99.10, 1.3.99.3
   H(+) + isovaleryl-CoA + FAD <=> H(+) + FADH2 + 3-methylbut-2-enoyl-CoA  (intracellular)
   Genes: DGo_PA0290

26. 3-Hydroxyisopentyl-CoA hydro-lyase, EC 4.2.1.17
   H2O + 3-methylbut-2-enoyl-CoA <=> 3-hydroxyisovaleryl-CoA  (intracellular)
   Genes: DGo_CA0171 or DGo_CA2485

Genes: DGo_CA0210, DGo_CA0358, DGo_CA0117, DGo_CA0118, DGo_CA0085, DGo_CA0086, DGo_CA0088, DGo_CA0540, DGo_CA0541, DGo_CA2091, DGo_CA2092, DGo_CA1206, DGo_CA1669, DGo_CA2275, DGo_CA0566, DGo_PA0293, DGo_PA0294, DGo_CA2729, DGo_CA0171, DGo_CA2485, DGo_CA1442, DGo_CA0948, DGo_CA1665, DGo_CA1722, DGo_CA2449, DGo_CA0581, DGo_PA0290